One subsystem of Path2Models BMID000000141351, a genome-scale metabolic model of Aspergillus niger (strain CBS 513.88 / FGSC A1513): 20 reactions and 29 genes.
The model assigns no subsystems; reactions are grouped by the KEGG pathway of their KEGG reaction, so a group may be only a fragment of its pathway. Arrows are two-way because the pipeline did not curate directions.

- ATP + L-aspartate(1-) + tRNA(Asp) <-> diphosphate(3-) + AMP + L-aspartyl-tRNA(Asn) in the intracellular. L-Aspartate:tRNA(Asp) ligase (AMP-forming) (EC 6.1.1.12, 6.1.1.23), encoded by ANI_1_720014 or ANI_1_748064. KEGG R05577.
- H2O + ATP + L-glutamine zwitterion + L-aspartyl-tRNA(Asn) <-> 2 H(+) + ADP + L-glutamate + Asn-tRNA(Asn) + phosphate in the intracellular. Asp-tRNA(Asn):L-glutamine amido-ligase (ADP-forming) (EC 6.3.5.6), encoded by ANI_1_2064014 or ANI_1_2672024. KEGG R04212.
- H(+) + diphosphate(3-) + AMP + Asn-tRNA(Asn) <-> L-asparagine zwitterion + ATP + tRNA(Asn) in the intracellular. L-Asparagine:tRNA(Asn) ligase (AMP-forming) (EC 6.1.1.22), encoded by ANI_1_1942024. KEGG R03648.
- ATP + L-glutamate + tRNA(Glu) <-> diphosphate(3-) + AMP + L-glutamyl-tRNA(Glu) in the intracellular. L-glutamate:tRNA(Glu) ligase (AMP-forming) (EC 6.1.1.17, 6.1.1.24), encoded by ANI_1_1694134 or ANI_1_760084. KEGG R05578.
- H2O + ATP + L-glutamine zwitterion + L-glutamyl-tRNA(Glu) <-> 2 H(+) + ADP + L-glutamate + Gln-tRNA(Gln) + phosphate in the intracellular. Glu-tRNA(Gln):L-glutamine amido-ligase(ADP-forming) (EC 6.3.5.7), encoded by ANI_1_2064014 or ANI_1_2672024. KEGG R03905.
- H(+) + diphosphate(3-) + AMP + Gln-tRNA(Gln) <-> ATP + L-glutamine zwitterion + tRNA(Gln) in the intracellular. L-Glutamine:tRNA(Gln) ligase (AMP-forming) (EC 6.1.1.18), encoded by ANI_1_148034. KEGG R03652.
- H(+) + diphosphate(3-) + AMP + L-isoleucyl-tRNA(Ile) <-> L-isoleucine zwitterion + ATP + tRNA(Ile) in the intracellular. L-Isoleucine:tRNA(Ile) ligase (AMP-forming) (EC 6.1.1.5), encoded by ANI_1_208104 or ANI_1_964074. KEGG R03656.
- H(+) + diphosphate(3-) + AMP + L-phenylalanyl-tRNA(Phe) <-> ATP + tRNA(Phe) + L-phenylalanine in the intracellular. L-Phenylalanine:tRNA(Ala) ligase (AMP-forming) (EC 6.1.1.20), encoded by ANI_1_236024 or ANI_1_420164. KEGG R03660.
- 2 H(+) + diphosphate(3-) + AMP + Arg-tRNA(Arg) <-> ATP + L-argininium(1+) + tRNA(Arg) in the intracellular. L-Arginine:tRNA(Arg) ligase (AMP-forming) (EC 6.1.1.19), encoded by ANI_1_686024. KEGG R03646.
- H(+) + diphosphate(3-) + AMP + glycyl-tRNA(Gly) <-> glycine + ATP + tRNA(Gly) in the intracellular. glycine:tRNA(Gly) ligase (AMP-forming) (EC 6.1.1.14), encoded by ANI_1_1494104 or ANI_1_270154. KEGG R03654.
- H(+) + diphosphate(3-) + AMP + L-seryl-tRNA(Ser) <-> ATP + L-serine + tRNA(Ser) in the intracellular. L-Serine:tRNA(Ser) ligase (AMP-forming) (EC 6.1.1.11), encoded by ANI_1_1230024 or ANI_1_350154. KEGG R03662.
- H(+) + ATP + L-serine + tRNA(Sec) <-> diphosphate(3-) + AMP + L-seryl-tRNA(Sec) in the intracellular. L-serine:tRNASec ligase (AMP-forming) (EC 6.1.1.11), encoded by ANI_1_1230024 or ANI_1_350154. KEGG R08218.
- H(+) + diphosphate(3-) + AMP + Met-tRNA(Met) <-> ATP + L-methionine zwitterion + tRNA(Met) in the intracellular. L-Methionine:tRNAMet ligase (AMP-forming) (EC 6.1.1.10), encoded by ANI_1_464184 or ANI_1_56074. KEGG R03659.
- H(+) + diphosphate(3-) + AMP + L-valyl-tRNA(Val) <-> L-valine zwitterion + ATP + tRNA(Val) in the intracellular. L-Valine:tRNAVal ligase (AMP-forming) (EC 6.1.1.9), encoded by ANI_1_2016144. KEGG R03665.
- H(+) + diphosphate(3-) + AMP + Ala-tRNA(Ala) <-> ATP + L-alanine zwitterion + tRNA(Ala) in the intracellular. L-Alanine:tRNA(Ala) ligase (AMP-forming) (EC 6.1.1.7), encoded by ANI_1_1264144. KEGG R03038.
- H(+) + diphosphate(3-) + AMP + Leu-tRNA(Leu) <-> L-leucine zwitterion + ATP + tRNA(Leu) in the intracellular. L-Leucine:tRNA(Leu) ligase (AMP-forming) (EC 6.1.1.4), encoded by ANI_1_230054 or ANI_1_78134. KEGG R03657.
- H(+) + diphosphate(3-) + AMP + L-threonyl-tRNA(Thr) <-> L-threonine zwitterion + ATP + tRNA(Thr) in the intracellular. L-Threonine:tRNA(Thr) ligase (AMP-forming) (EC 6.1.1.3), encoded by ANI_1_1282014 or ANI_1_1486014. KEGG R03663.
- H(+) + diphosphate(3-) + AMP + L-tryptophyl-tRNA(Trp) <-> ATP + tRNA(Trp) + L-tryptophan zwitterion in the intracellular. L-Tryptophan -tRNA(Trp) ligase (AMP-forming) (EC 6.1.1.2), encoded by ANI_1_1374084. KEGG R03664.
- H(+) + diphosphate(3-) + AMP + L-tyrosyl-tRNA(Tyr) <-> ATP + L-tyrosine zwitterion + tRNA(Tyr) in the intracellular. L-Tyrosine:tRNA(Tyr) ligase (AMP-forming) (EC 6.1.1.1), encoded by ANI_1_2306024 or ANI_1_592184. KEGG R02918.
- H(+) + diphosphate(3-) + AMP + L-prolyl-tRNA(Pro) <-> L-proline + ATP + tRNA(Pro) in the intracellular. L-proline:tRNA(Pro) ligase (AMP-forming) (EC 6.1.1.15), encoded by ANI_1_860134. KEGG R03661.

Subsystem: Aminoacyl-tRNA biosynthesis